Organism: Saccharomyces cerevisiae S288C
Source: YMDB

Reactions of these enzymes among the pathway's metabolites
1. PA(10:0/10:0) + Hydrogen Ion + Cytidine triphosphate => Pyrophosphate + CDP-DG(10:0/10:0); enzyme: Phosphatidate cytidylyltransferase (CDS1), Phosphatidate cytidylyltransferase, mitochondrial (TAM41)
2. CDP-DG(10:0/10:0) + Glycerol 3-phosphate => PGP(10:0/10:0) + hydron + Cytidine monophosphate; enzyme: CDP-diacylglycerol--glycerol-3-phosphate 3-phosphatidyltransferase (PGS1)
3. PGP(10:0/10:0) + water => phosphate + PG(10:0/10:0); enzyme: Phosphatidylglycerophosphatase GEP4, mitochondrial (GEP4)
4. PG(10:0/10:0) + CDP-DG(20:0/22:1(9Z)) => Cytidine monophosphate + Hydrogen Ion + CL(10:0/10:0/20:0/22:1(9Z)); enzyme: Cardiolipin synthase (CRD1)
5. CL(10:0/10:0/20:0/22:1(9Z)) => 1-MLCL(0:0/10:0/10:0/20:0); enzyme: Cld1p (N1P9W4)
6. 2-MLCL(10:0/10:0/20:0/0:0) => CL(10:0/10:0/20:0/22:1(9Z)); enzyme: Taz1p (N1NWI7)

Proteins
Probable 1-acyl-sn-glycerol-3-phosphate acyltransferase (SLC1, YDL052C, P33333); Glycerol-3-phosphate O-acyltransferase 1 (GPT1, YBL011W, P32784); Glycerol-3-phosphate O-acyltransferase 2 (GPT2, YKR067W, P36148); Lysophospholipid acyltransferase (ALE1, YOR175C, Q08548); CDP-diacylglycerol--glycerol-3-phosphate 3-phosphatidyltransferase (PGS1, YCL004W, P25578); Phosphatidate cytidylyltransferase (CDS1, YBR029C, P38221); Cardiolipin synthase (CRD1, YDL142C, Q07560); Lipase 5 (TGL5, YOR081C, Q12043); Lipase 4 (TGL4, YKR089C, P36165); Phosphatidylglycerophosphatase GEP4, mitochondrial (GEP4, YHR100C, P38812); Taz1p (N1NWI7); Cld1p (N1P9W4); Mitochondrial distribution and morphology protein 35 (MDM35, YKL053C-A, O60200); Mitochondrial distribution and morphology protein 10 (MDM10, YAL010C, P18409); Maintenance of mitochondrial morphology protein 1 (MMM1, YLL006W, P41800); Mitochondrial distribution and morphology protein 34 (MDM34, YGL219C, P53083); Phosphatidate cytidylyltransferase, mitochondrial (TAM41, YGR046W, P53230); Protein UPS1, mitochondrial (UPS1, YLR193C, Q05776); Lysophosphatidic acid:oleoyl-CoA acyltransferase 1 (LOA1, YPR139C, Q06508); Mitochondrial distribution and morphology protein 12 (MDM12, YOL009C, Q92328)

Metabolites
Coenzyme A; Glycerol 3-phosphate; Pyrophosphate; LPA(16:0/0:0); Cytidine triphosphate; Palmityl-CoA; Dihydroxyacetone phosphate; Cytidine monophosphate; NADPH; NADP; hexadec-2-enoyl-CoA; palmitoyl-CoA; hydron; water; phosphate; PA(16:0/16:1(9Z)); CL(10:0/10:0/20:0/22:1(9Z)); 1-MLCL(0:0/10:0/10:0/20:0); 2-MLCL(10:0/10:0/20:0/0:0); CDP-DG(10:0/10:0); CDP-DG(20:0/22:1(9Z)); PA(10:0/10:0); Glycerone phosphate; PG(10:0/10:0); PGP(10:0/10:0)

Pathway: Cardiolipin Biosynthesis CL(10:0/10:0/20:0/22:1(9Z)) (PW003625)